MAGs_co_5657 (ParkinsonLab/ChickenGIT_modeling): adenosine nucleotides degradation II
Organism: an organism or community that the file does not name
13 reactions and 2 genes.

reaction | equation | compartment | EC | gene rule | PMID
rxn01137_c0: Adenosine aminohydrolase | H2O + H+ + Adenosine => NH3 + Inosine | cytosol | 3.5.4.4 | - | -
rxn01358_c0: inosine:phosphate alpha-D-ribosyltransferase | Phosphate + Inosine <=> Ribose 1-phosphate + HYXN | cytosol | 2.4.2.1 | MAGs_co_5657_fna2_96657_97361 | -
rxn01985_c0: Deoxyinosine:orthophosphate ribosyltransferase | Phosphate + Deoxyinosine <=> deoxyribose-1-phosphate + HYXN | cytosol | 2.4.2.2, 2.4.2.4 | MAGs_co_5657_fna2_96657_97361 or MAGs_co_5657_fna2_97388_98683 | -
rxn01446_c0: Deoxyguanosine:orthophosphate ribosyltransferase | Phosphate + Deoxyguanosine <=> deoxyribose-1-phosphate + Guanine | cytosol | 2.4.2.2, 2.4.2.4 | MAGs_co_5657_fna2_96657_97361 or MAGs_co_5657_fna2_97388_98683 | -
rxn01548_c0: guanosine:phosphate alpha-D-ribosyltransferase | Phosphate + Guanosine <=> Ribose 1-phosphate + Guanine | cytosol | 2.4.2.1 | MAGs_co_5657_fna2_96657_97361 | -
rxn01138_c0: Adenosine:phosphate alpha-D-ribosyltransferase | Phosphate + Adenosine <=> Ribose 1-phosphate + Adenine | cytosol | 2.4.2.1 | MAGs_co_5657_fna2_96657_97361 | -
rxn01859_c0: Deoxyadenosine:orthophosphate ribosyltransferase | Phosphate + Deoxyadenosine <=> Adenine + deoxyribose-1-phosphate | cytosol | 2.4.2.1 | MAGs_co_5657_fna2_96657_97361 | -
rxn01799_c0: deoxyuridine:orthophosphate 2-deoxy-D-ribosyltransferase | Phosphate + Deoxyuridine <=> Uracil + deoxyribose-1-phosphate | cytosol | 2.4.2.2, 2.4.2.4 | MAGs_co_5657_fna2_96657_97361 or MAGs_co_5657_fna2_97388_98683 | -
rxn01684_c0: purine-nucleoside:phosphate ribosyltransferase | Phosphate + Nebularine <=> Ribose 1-phosphate + Purine | cytosol | 2.4.2.1 | MAGs_co_5657_fna2_96657_97361 | -
rxn01646_c0: N-Ribosylnicotinamide:orthophosphate ribosyltransferase | Phosphate + N-Ribosylnicotinamide => H+ + Ribose 1-phosphate + Nicotinamide | cytosol | 2.4.2.1 | MAGs_co_5657_fna2_96657_97361 | -
rxn01647_c0: Nicotinate D-ribonucleoside:orthophosphate ribosyltransferase | Phosphate + Nicotinate D-ribonucleoside => H+ + Ribose 1-phosphate + Niacin | cytosol | 2.4.2.1 | MAGs_co_5657_fna2_96657_97361 | -
rxn01649_c0: Xanthosine:orthophosphate ribosyltransferase | Phosphate + Xanthosine => Ribose 1-phosphate + XAN | cytosol | 2.4.2.1 | MAGs_co_5657_fna2_96657_97361 | -
rxn01858_c0: Deoxyadenosine aminohydrolase | H2O + H+ + Deoxyadenosine => NH3 + Deoxyinosine | cytosol | 3.5.4.4 | - | -

Genes: MAGs_co_5657_fna2_96657_97361, MAGs_co_5657_fna2_97388_98683